One subsystem of Lactobacillus sp. UMNPBX5 (Tjmoutinho/Lactobacillus), a genome-scale metabolic model of Lactobacillus sp. UMNPBX5: 7 reactions and 8 genes.
The model file names no subsystems; reactions are grouped by the subsystem or pathway that their identifiers have in BiGG, VMH, KEGG or MetaCyc, so a group may be only a fragment of its pathway.

1. N-Acetyl-L-aspartate amidohydrolase, EC 3.5.1.15
   H2O + N-Acetyl-L-aspartate ⇌ Acetate + L-Aspartate  (cytosol)
   Genes: 2042042_._3_._peg_._251

2. L-Aspartate:ammonia ligase (AMP-forming), EC 6.3.1.1, 6.3.5.4
   ATP + NH3 + L-Aspartate → PPi + AMP + 2 H+ + L-Asparagine  (cytosol)
   Genes: 2042042_._3_._peg_._1977

3. L-Aspartate:2-oxoglutarate aminotransferase, EC 2.6.1.1
   2-Oxoglutarate + L-Aspartate ⇌ L-Glutamate + Oxaloacetate  (cytosol)
   Genes: 2042042_._3_._peg_._700

4. L-Glutamate:ammonia ligase (ADP-forming), EC 6.3.1.2
   ATP + NH3 + L-Glutamate → ADP + Phosphate + L-Glutamine + H+  (cytosol)
   Genes: 2042042_._3_._peg_._1480

5. L-Citrulline:L-aspartate ligase (AMP-forming), EC 6.3.4.5
   ATP + L-Aspartate + Citrulline ⇌ PPi + AMP + 2 H+ + L-Argininosuccinate  (cytosol)
   Genes: 2042042_._3_._peg_._1040

6. 2-(Nomega-L-arginino)succinate arginine-lyase (fumarate-forming), EC 4.3.2.1
   L-Argininosuccinate ⇌ L-Arginine + Fumarate  (cytosol)
   Genes: 2042042_._3_._peg_._1039

7. Carbon-dioxide:ammonia ligase (ADP-forming,carbamate-phosphorylating), EC 6.3.4.16, 6.3.4.16-
   H2O + 2 ATP + CO2 + NH3 ⇌ 2 ADP + Phosphate + 3 H+ + Carbamoylphosphate  (cytosol)
   Genes: 2042042_._3_._peg_._1634 or 2042042_._3_._peg_._253

Genes: 2042042_._3_._peg_._1039, 2042042_._3_._peg_._251, 2042042_._3_._peg_._1977, 2042042_._3_._peg_._1480, 2042042_._3_._peg_._1634, 2042042_._3_._peg_._253, 2042042_._3_._peg_._700, 2042042_._3_._peg_._1040

Subsystem: Alanine, aspartate and glutamate metabolism